246787.0 (lanl/friendlyNets): Amino sugar and nucleotide sugar metabolism
Organism: Bacteroides cellulosilyticus
16 reactions and 21 genes.
The model file names no subsystems; reactions are grouped by the subsystem or pathway that their identifiers have in BiGG, VMH, KEGG or MetaCyc, so a group may be only a fragment of its pathway.

1. CDPglucose 4,6-hydro-lyase, EC 4.2.1.45
   CDP-glucose -> CDP-4-dehydro-6-deoxy-D-glucose + H2O  (cytosol)
   Genes: QUT88159.1 or QUT90902.1

2. N-acetylmuramate 6-phosphate hydro-lyase (N-acetyl-D-glucosamine 6-phosphate forming), EC 4.2.1.126
   MurNAc 6-phosphate + H2O <-> D-Lactate + H+ + N-Acetyl-D-glucosamine 6-phosphate  (cytosol)
   Genes: QUT89467.1

3. N-Acetyl-D-glucosamine-6-phosphate amidohydrolase, EC 3.5.1.25
   N-Acetyl-D-glucosamine 6-phosphate + H2O <-> Acetate + D-Glucosamine phosphate  (cytosol)
   Genes: QUT88321.1

4. D-glucosamine-6-phosphate aminohydrolase (ketol isomerizing), EC 3.5.99.6
   H2O + D-Glucosamine phosphate -> NH3 + D-fructose-6-phosphate  (cytosol)
   Genes: QUT90188.1 or QUT88322.1 or QUT90621.1 or QUT93122.1 or QUT90872.1

5. D-Glucosamine 1-phosphate 1,6-phosphomutase, EC 5.4.2.10
   D-Glucosamine1-phosphate <-> D-Glucosamine phosphate  (cytosol)
   Genes: QUT89937.1

6. N-Acetyl-D-glucosamine 1-phosphate 1,6-phosphomutase, EC 5.4.2.3
   N-Acetyl-D-glucosamine 6-phosphate -> N-Acetyl-D-glucosamine1-phosphate  (cytosol)

7. UTP:N-acetyl-alpha-D-glucosamine-1-phosphate uridylyltransferase, EC 2.7.7.23
   UTP + N-Acetyl-D-glucosamine1-phosphate -> PPi + UDP-N-acetylglucosamine  (cytosol)

8. UDP-N-acetyl-D-glucosamine 2-epimerase, EC 3.2.1.183, 5.1.3.14
   H2O + UDP-N-acetylglucosamine -> N-Acetyl-D-mannosamine + UDP  (cytosol)
   Genes: QUT91016.1

9. phosphoenolpyruvate:N-acetyl-D-mannosamine C-(1-carboxyvinyl)transferase (phosphate-hydrolysing, 2-carboxy-2-oxoethyl-forming), EC 2.5.1.56, 4.1.3.19
   H2O + Phosphoenolpyruvate + N-Acetyl-D-mannosamine -> Phosphate + Neu5Ac  (cytosol)
   Genes: QUT88654.1

10. CTP:N-acetylneuraminate cytidylyltransferase, EC 2.7.7.43
   Neu5Ac + CTP -> CMP-N-acetylneuraminate + PPi + H+  (cytosol)
   Genes: QUT88169.1

11. N-acetyl-D-glucosamine 2-epimerase, EC 2.7.1.59, 5.1.3.8
   N-Acetyl-D-glucosamine <-> N-Acetyl-D-mannosamine  (cytosol)
   Genes: QUT90861.1

12. UDP-N-acetyl-D-glucosamine 2-epimerase, EC 5.1.3.14
   UDP-N-acetylglucosamine <-> UDP-N-acetyl-D-mannosamine  (cytosol)
   Genes: QUT91016.1

13. Phosphoenolpyruvate:UDP-N-acetyl-D-glucosamine 1-carboxyvinyl-transferase, EC 2.5.1.7
   UDP-N-acetylglucosamine + Phosphoenolpyruvate -> Phosphate + UDP-N-acetylglucosamine enolpyruvate  (cytosol)
   Genes: QUT90233.1

14. UDP-N-acetylmuramate:NADP+ oxidoreductase, EC 1.1.1.158, 1.3.1.98
   NADP + UDP-MurNAc <-> UDP-N-acetylglucosamine enolpyruvate + NADPH + H+  (cytosol)
   Genes: QUT92007.1

15. UDP-N-acetyl-D-glucosamine:NAD+ 6-oxidoreductase, EC 1.1.1.136
   H2O + 2 NAD + UDP-N-acetylglucosamine <-> UDP-N-acetyl-D-glucosaminouronate + 2 NADH + 3 H+  (cytosol)
   Genes: QUT91155.1 or QUT93468.1 or QUT92099.1

16. chitobiose N-acetylglucosaminohydrolase, EC 3.2.1.52
   Chitobiose + H2O -> 2 N-Acetyl-D-glucosamine  (cytosol)
   Genes: QUT90876.1 or QUT90868.1